Transport, ER to ER membrane in Yarrowia lipolytica CLIB122
Subsystem of blankName (SysBioChalmers/Yarrowia_Multifactor), a genome-scale metabolic model of Yarrowia lipolytica CLIB122. It holds 7 reactions.

1. phosphate transport, ER-ER membrane (3940)
   phosphate [endoplasmic reticulum] => phosphate [endoplasmic reticulum membrane]

2. lignoceric acid transport, ER membrane-ER (3937)
   lignoceric acid [endoplasmic reticulum membrane] => lignoceric acid [endoplasmic reticulum]

3. lignoceric acid transport, ER membrane-ER (reversible) (3937_REV)
   lignoceric acid [endoplasmic reticulum] => lignoceric acid [endoplasmic reticulum membrane]

4. cerotic acid transport, ER membrane-ER (3938)
   cerotic acid [endoplasmic reticulum membrane] => cerotic acid [endoplasmic reticulum]

5. cerotic acid transport, ER membrane-ER (reversible) (3938_REV)
   cerotic acid [endoplasmic reticulum] => cerotic acid [endoplasmic reticulum membrane]

6. ergosterol transport, ER-ER membrane (3939)
   ergosterol [endoplasmic reticulum] => ergosterol [endoplasmic reticulum membrane]

7. ergosterol transport, ER-ER membrane (reversible) (3939_REV)
   ergosterol [endoplasmic reticulum membrane] => ergosterol [endoplasmic reticulum]